# Other glycan degradation - Serratia plymuthica 4Rx13
KEGG pathway srl00511
Organism: Serratia plymuthica 4Rx13 (Prokaryotes > Bacteria > Enterobacteria > Serratia)
Derived from the reference map by orthology, which does not show that the pathway is active here.
Class: Metabolism > Glycan biosynthesis and metabolism

Genes
lacZ (SOD_c30050): beta-galactosidase LacZ [K01190; EC 3.2.1.23]
nahA (SOD_c04210): beta-hexosaminidase NahA [K12373; EC 3.2.1.52]
chb (SOD_c11030): chitobiase Chb [K12373; EC 3.2.1.52]
SOD_c20540: hypothetical protein [K01201; EC 3.2.1.45]
